De Novo Triacylglycerol Biosynthesis TG(20:0/i-15:0/12:0) (SMP0034158, PW035060)

Organism: Homo sapiens
Category: Metabolic

Description
A triglyceride (TG, triacylglycerol, TAG, or triacylglyceride) is an ester derived from glycerol and three fatty acids. Triglycerides are the main constituents of body fat in humans and other animals, as well as vegetable fat. They are also present in the blood to enable the bidirectional transference of adipose fat and blood glucose from the liver, and are a major component of human skin oils. (Wikipedia) De novo biosynthesis of triglycerides is also known as the phosphatidic acid pathway, and it is mainly associated with the liver and adipose tissue. All membrane-localized enzymes are coloured dark green in the image. First, dihydroxyacetone phosphate (or glycerone phosphate) from glycolysis is used by the cytosolic enzyme glycerol-3-phosphate dehydrogenase [NAD(+)] to synthesize sn-glycerol 3-phosphate. Second, the mitochondrial outer membrane enzyme glycerol-3-phosphate acyltransferase esterifies an acyl-group to the sn-1 position of sn-glycerol 3-phosphate to form 1-acyl-sn-glycerol 3-phosphate (lysophosphatidic acid or LPA). The next three steps are localized to the endoplasmic reticulum membrane. The enzyme 1-acyl-sn-glycerol-3-phosphate acyltransferase converts LPA into phosphatidic acid (1,2-diacyl-sn-glycerol 3-phosphate) by esterifying an acyl-group to the sn-2 position of the glycerol backbone. Next, magnesium-dependent phosphatidate phosphatase catalyzes the conversion of phosphatidic acid into diacylglycerol. Last, the enzyme diacylglycerol O-acyltransferase synthesizes triacylglycerol from diacylglycerol and a fatty acyl-CoA.

Reactions and transport
1. NADH + Dihydroxyacetone phosphate + Hydrogen Ion => NAD + Glycerol 3-phosphate; catalysed by Glycerol-3-phosphate dehydrogenase [NAD(+)], cytoplasmic (GPD1)
2. Eicosanoyl-CoA + Glycerol 3-phosphate => Coenzyme A + LPA(20:0/0:0); catalysed by Glycerol-3-phosphate acyltransferase 1, mitochondrial (GPAM)
3. LPA(20:0/0:0) + Isopentadecanoyl-CoA => Coenzyme A + PA(20:0/i-15:0); catalysed by 1-acyl-sn-glycerol-3-phosphate acyltransferase alpha (AGPAT1)
4. Water + PA(20:0/i-15:0) => DG(20:0/i-15:0/0:0) + Phosphate; catalysed by Phosphatidate phosphatase LPIN1 (LPIN1)
5. DG(20:0/i-15:0/0:0) + Lauroyl-CoA => Coenzyme A + TG(20:0/i-15:0/12:0); catalysed by Diacylglycerol O-acyltransferase 1 (DGAT1)

Linked pathways
Glycolysis via Dihydroxyacetone phosphate

Proteins
Glycerol-3-phosphate acyltransferase 1, mitochondrial (GPAM, Q9HCL2); Glycerol-3-phosphate dehydrogenase [NAD(+)], cytoplasmic (GPD1, P21695); 1-acyl-sn-glycerol-3-phosphate acyltransferase alpha (AGPAT1, Q99943); Diacylglycerol O-acyltransferase 1 (DGAT1, O75907); Phosphatidate phosphatase LPIN1 (LPIN1, Q14693)

Metabolites
Coenzyme A; DG(20:0/i-15:0/0:0); Dihydroxyacetone phosphate; Eicosanoyl-CoA; Glycerol 3-phosphate; Hydrogen Ion; Isopentadecanoyl-CoA; LPA(20:0/0:0); Lauroyl-CoA; NAD; NADH; PA(20:0/i-15:0); Phosphate; TG(20:0/i-15:0/12:0); Water

References
PMID 18238778, PMID 21873652, PMID 16214399, PMID 8944226, PMID 24549054, PMID 7772607, PMID 14702039, PMID 17974005